One subsystem of AGORA2 Bacteroides fragilis CL03T00C08, a genome-scale metabolic model of Bacteroides fragilis CL03T00C08, version 2.01: 70 reactions and 55 genes.

1. 2,3-Cyclic UMP 3-nucleotidohydrolase, EC 3.1.4.16
   2,3-cyclic UMP(1-) + H2O => 3-UMP(2-) + H+  (cytosol)
   Genes: WP_005786774.1 or WP_005788679.1 or HMPREF1066_RS12715 or HMPREF1066_RS08440

2. 2,3-Cyclic CMP 3-nucleotidohydrolase, EC 3.1.4.16
   2,3-Cyclic CMP + H2O => 3-cmp + H+  (cytosol)
   Genes: HMPREF1066_RS12715 or HMPREF1066_RS08440 or WP_005786774.1 or WP_005788679.1

3. 2,3-Cyclic AMP 3-nucleotidohydrolase, EC 3.1.4.16
   2,3-Cyclic AMP + H2O => 3-AMP(2-) + H+  (cytosol)
   Genes: HMPREF1066_RS08440 or HMPREF1066_RS12715 or WP_005786774.1 or WP_005788679.1

4. 2,3-Cyclic GMP 3-nucleotidohydrolase, EC 3.1.4.16
   2,3-Cyclic GMP + H2O => 3-GMP + H+  (cytosol)
   Genes: HMPREF1066_RS08440 or HMPREF1066_RS12715 or WP_005788679.1 or WP_005786774.1

5. Adenylate Kinase, EC 2.7.4.3
   AMP + ATP <=> 2 ADP  (cytosol)
   Genes: 997878.3.1151_17.peg

6. adenylate kinase (Inorganic triphosphate), EC 2.7.4.3
   AMP + triphosphate(5-) <=> ADP + Diphosphate  (cytosol)
   Genes: WP_005785533.1 or HMPREF1066_RS15780

7. Adentylate Kinase (GTP), EC 2.7.4.10, 2.7.4.4
   AMP + GTP <=> ADP + GDP  (cytosol)
   Genes: 997878.3.1151_17.peg

8. ADPribose Diphosphatase, EC 3.6.1.13
   ADPribose + H2O => AMP + 2 H+ + alpha-D-Ribose 5-phosphate  (cytosol)
   Genes: HMPREF1066_RS01810

9. Adenylosuccinate Synthase, EC 6.3.4.4
   L-aspartate + GTP + IMP => N6-(1,2-Dicarboxyethyl)-AMP + GDP + 2 H+ + phosphate  (cytosol)
   Genes: 997878.3.3359.peg

10. AMP nucleosidase, EC 3.2.2.4
   AMP + H2O => Adenine + alpha-D-Ribose 5-phosphate  (cytosol)
   Genes: WP_005787839.1 or HMPREF1066_RS10170

11. Purine-Nucleoside Phosphorylase (Adenosine), EC 2.4.2.1
   Adenosine + phosphate <=> Adenine + alpha-D-Ribose 1-phosphate  (cytosol)
   Genes: (HMPREF1066_RS05545 or HMPREF1066_RS15410) or WP_005789915.1

12. Purine-Nucleoside Phosphorylase (Xanthosine), EC 2.4.2.-, 2.4.2.1
   phosphate + xanthosine <=> alpha-D-Ribose 1-phosphate + Xanthine  (cytosol)
   Genes: (HMPREF1066_RS05545 or HMPREF1066_RS15410) or WP_005789915.1

13. 3, 5-Bisphosphate Nucleotidase, EC 3.1.3.7, 3.1.3.97
   H2O + adenosine 3,5-bismonophosphate(4-) => AMP + phosphate  (cytosol)
   Genes: HMPREF1066_RS13265

14. ATPcytidine 5-Phosphotransferase, EC 2.7.1.213, 2.7.1.48
   ATP + Cytidine => ADP + CMP + H+  (cytosol)
   Genes: (WP_005789145.1 or HMPREF1066_RS02170 or WP_005791317.1 or HMPREF1066_RS07100) or HMPREF1066_RS19850

15. cytidine kinase (GTP), EC 2.7.1.213, 2.7.1.48
   Cytidine + GTP => CMP + GDP + H+  (cytosol)
   Genes: (WP_005791317.1 or HMPREF1066_RS07100 or WP_005789145.1 or HMPREF1066_RS02170) or HMPREF1066_RS19850

16. Cytidylate Kinase (CMP), EC 2.7.4.14, 2.7.4.25
   ATP + CMP <=> ADP + CDP  (cytosol)
   Genes: WP_008769932.1 or HMPREF1066_RS03850 or HMPREF1066_RS03300 or WP_005790886.1

17. adenylate kinase (CTP)
   AMP + CTP <=> ADP + CDP  (cytosol)
   Genes: 997878.3.1151_17.peg

18. Nucleoside-Diphosphate Kinase (ATP:CDP), EC 2.7.4.6
   ATP + CDP <=> ADP + CTP  (cytosol)
   Genes: HMPREF1066_RS02615 or WP_008770040.1

19. ribonucleoside-triphosphate reductase (CTP), EC 1.17.4.2
   CTP + Reduced thioredoxin => dCTP + H2O + Oxidized thioredoxin  (cytosol)
   Genes: HMPREF1066_RS04110

20. adenylate kinase (dCTP)
   AMP + dCTP <=> ADP + dCDP  (cytosol)
   Genes: 997878.3.1151_17.peg

21. Cytidylate Kinase (dCMP), EC 2.7.4.13, 2.7.4.14, 2.7.4.25
   ATP + dCMP <=> ADP + dCDP  (cytosol)
   Genes: WP_008769932.1 or HMPREF1066_RS03300 or HMPREF1066_RS03850 or WP_005790886.1

22. Nucleoside-Diphosphate Kinase (ATP:dCDP), EC 2.7.4.6
   ATP + dCDP <=> ADP + dCTP  (cytosol)
   Genes: HMPREF1066_RS02615 or WP_008770040.1

23. Ribonucleoside-Diphosphate Reductase (CDP), EC 1.17.4.1
   CDP + Reduced thioredoxin => dCDP + H2O + Oxidized thioredoxin  (cytosol)
   Genes: HMPREF1066_RS08980 or HMPREF1066_RS08985

24. Deoxyguanylate Kinase (dGMP:ATP), EC 2.7.4.12, 2.7.4.13, 2.7.4.8
   ATP + dGMP <=> ADP + dGDP  (cytosol)
   Genes: (HMPREF1066_RS04035 or WP_005790592.1) or WP_005789917.1 or (WP_005790592.1 or HMPREF1066_RS04035)

25. adenylate kinase (dGTP)
   AMP + dGTP <=> ADP + dGDP  (cytosol)
   Genes: 997878.3.1151_17.peg

26. Nucleoside-Diphosphate Kinase (ATP:dGDP), EC 2.7.4.6
   ATP + dGDP <=> ADP + dGTP  (cytosol)
   Genes: HMPREF1066_RS02615 or WP_008770040.1

27. Deoxyuridine Kinase (ATP:Deoxyuridine), EC 2.7.1.145, 2.7.1.21
   ATP + Deoxyuridine => ADP + dUMP + H+  (cytosol)
   Genes: (HMPREF1066_RS17840 or WP_005784663.1) or WP_005786532.1

28. Thymidylate Synthase, EC 2.1.1.45
   dUMP + 5,10-Methylenetetrahydrofolate => 7,8-Dihydrofolate + dTMP  (cytosol)
   Genes: 997878.3.3764_20.peg

29. DTMP Kinase, EC 2.7.4.12, 2.7.4.13, 2.7.4.9
   ATP + dTMP => ADP + dTDP  (cytosol)
   Genes: WP_005789917.1

30. adenylate kinase (dTTP)
   AMP + dTTP <=> ADP + dTDP  (cytosol)
   Genes: 997878.3.1151_17.peg

31. Nucleoside-Diphosphate Kinase (ATP:dTDP), EC 2.7.4.6
   ATP + dTDP <=> ADP + dTTP  (cytosol)
   Genes: HMPREF1066_RS02615 or WP_008770040.1

32. ATP:dUMP Phosphotransferase, EC 3.2.1.18
   ATP + dUMP <=> ADP + dUDP  (cytosol)
   Genes: HMPREF1066_RS04035 or WP_005790592.1

33. adenylate kinase (dUTP)
   AMP + dUTP <=> ADP + dUDP  (cytosol)
   Genes: 997878.3.1151_17.peg

34. Nucleoside-Diphosphate Kinase (ATP:dUDP), EC 2.7.4.6
   ATP + dUDP <=> ADP + dUTP  (cytosol)
   Genes: HMPREF1066_RS02615 or WP_008770040.1

35. Deoxyuridine Phosphorylase, EC 2.4.2.1, 2.4.2.2, 2.4.2.3, 2.4.2.4
   Deoxyuridine + phosphate <=> 2-Deoxy-D-ribose 1-phosphate + uracil  (cytosol)
   Genes: (HMPREF1066_RS05545 or HMPREF1066_RS15410) or WP_005789915.1

36. GTP:GTP guanylyltransferase
   2 GTP + H+ <=> Bis(5-guanosyl) tetraphosphate/GppppG + Diphosphate  (cytosol)
   Genes: WP_005785397.1

37. IMP Dehydrogenase, EC 1.1.1.205
   H2O + IMP + NAD+ => H+ + NADH + Xanthosine 5-phosphate  (cytosol)
   Genes: 997878.3.1001_19.peg

38. GMP Synthase, EC 6.3.5.2
   ATP + L-glutamine + H2O + Xanthosine 5-phosphate => AMP + L-glutamate + GMP + 2 H+ + Diphosphate  (cytosol)
   Genes: 997878.3.3576_17.peg or 997878.3.4458_17.peg

39. Guanylate Kinase (GMP:ATP), EC 2.7.4.8
   ATP + GMP <=> ADP + GDP  (cytosol)
   Genes: (WP_005790592.1 or HMPREF1066_RS04035) or (HMPREF1066_RS04035 or WP_005790592.1)

40. guanylate kinase (GMPdATP), EC 2.7.4.8
   dATP + GMP <=> dADP + GDP  (cytosol)
   Genes: WP_005790592.1 or HMPREF1066_RS04035

41. adenylate kinase (dATP)
   AMP + dATP <=> ADP + dADP  (cytosol)
   Genes: 997878.3.1151_17.peg

42. Nucleoside-Diphosphate Kinase (ATP:dADP), EC 2.7.4.6
   ATP + dADP <=> ADP + dATP  (cytosol)
   Genes: HMPREF1066_RS02615 or WP_008770040.1

43. ATP:AMP Phosphotransferase Ec:2.7.4.11
   ATP + dAMP(2-) <=> ADP + dADP  (cytosol)
   Genes: WP_005785533.1 or HMPREF1066_RS15780

44. 5-Nucleotidase (GMP), EC 3.1.3.5
   GMP + H2O => Guanosine + phosphate  (cytosol)
   Genes: HMPREF1066_RS18565 or HMPREF1066_RS18570 or HMPREF1066_RS08440 or HMPREF1066_RS12715 or WP_005784454.1

45. Guanosine Aminohydrolase, EC 3.5.4.15
   Guanosine + H2O + H+ <=> Ammonium + xanthosine  (cytosol)
   Genes: HMPREF1066_RS08135

46. 5-Nucleotidase (XMP), EC 3.1.3.5
   H2O + Xanthosine 5-phosphate => phosphate + xanthosine  (cytosol)
   Genes: WP_005784454.1 or HMPREF1066_RS12715 or HMPREF1066_RS18565 or HMPREF1066_RS18570 or HMPREF1066_RS08440

47. Nucleoside-Diphosphate Kinase (ATP:GDP), EC 2.7.4.6
   ATP + GDP <=> ADP + GTP  (cytosol)
   Genes: HMPREF1066_RS02615 or WP_008770040.1

48. Nucleoside-Diphosphate Kinase (ATP:DIDP), EC 2.7.4.6
   ATP + dIDP <=> ADP + dITP(4-)  (cytosol)
   Genes: WP_008770040.1

49. Nucleoside-Diphosphate Kinase (ATP:UDP), EC 2.7.4.6
   ATP + UDP <=> ADP + UTP  (cytosol)
   Genes: 997878.3.4064_16.peg

50. CTP Synthase (NH3), EC 6.3.4.2
   ATP + Ammonium + UTP => ADP + CTP + 2 H+ + phosphate  (cytosol)
   Genes: (WP_006255804.1 or HMPREF1066_RS09410) or (HMPREF1066_RS18710 or WP_005778881.1)

51. UTPcytidine 5-phosphotransferase, EC 2.7.1.48
   Cytidine + UTP => CMP + H+ + UDP  (cytosol)
   Genes: (HMPREF1066_RS07100 or WP_005791317.1 or HMPREF1066_RS02170 or WP_005789145.1) or HMPREF1066_RS19850

52. ribonucleoside-triphosphate reductase (UTP), EC 1.17.4.2
   Reduced thioredoxin + UTP => dUTP + H2O + Oxidized thioredoxin  (cytosol)
   Genes: HMPREF1066_RS04110

53. Uridine triphosphate:AMP phosphotransferase, EC 2.7.4.10
   AMP + UTP <=> ADP + UDP  (cytosol)
   Genes: 997878.3.1151_17.peg

54. ATP:nucleoside-phosphate phosphotransferase
   ATP + Nucleoside phosphate <=> ADP + Nucleoside diphosphate  (cytosol)
   Genes: HMPREF1066_RS04035 or WP_005790592.1

55. 5-Nucleotidase (dAMP), EC 3.1.3.5, 3.1.3.89
   dAMP(2-) + H2O => 2-deoxyadenosine + phosphate  (cytosol)
   Genes: HMPREF1066_RS12715 or HMPREF1066_RS18565 or HMPREF1066_RS18570 or HMPREF1066_RS08440 or WP_005784454.1

56. 5-Nucleotidase (AMP), EC 3.1.3.5
   AMP + H2O => Adenosine + phosphate  (cytosol)
   Genes: WP_005784454.1 or HMPREF1066_RS18565 or HMPREF1066_RS18570 or HMPREF1066_RS08440 or HMPREF1066_RS12715

57. Adenosine Kinase, EC 2.7.1.20, 2.7.1.74
   Adenosine + ATP => ADP + AMP + H+  (cytosol)
   Genes: WP_005785766.1 or HMPREF1066_RS15275

58. 5-Nucleotidase (dGMP), EC 3.1.3.5, 3.1.3.89
   dGMP + H2O => Deoxyguanosine + phosphate  (cytosol)
   Genes: HMPREF1066_RS18565 or HMPREF1066_RS08440 or HMPREF1066_RS18570 or HMPREF1066_RS12715 or WP_005784454.1

59. guanosine-3,5-bis(diphosphate) 3-diphosphatase, EC 3.1.7.2
   H2O + Guanosine 3,5-bis(diphosphate) => GDP + Diphosphate  (cytosol)
   Genes: HMPREF1066_RS17390

60. Ribonucleoside-Diphosphate Reductase (ADP), EC 1.17.4.1
   ADP + Reduced thioredoxin => dADP + H2O + Oxidized thioredoxin  (cytosol)
   Genes: HMPREF1066_RS08980 or HMPREF1066_RS08985

61. Ribonucleoside-Diphosphate Reductase (GDP), EC 1.17.4.1
   GDP + Reduced thioredoxin => dGDP + H2O + Oxidized thioredoxin  (cytosol)
   Genes: HMPREF1066_RS08980 or HMPREF1066_RS08985

62. Ribonucleoside-Diphosphate Reductase (UDP), EC 1.17.4.1
   Reduced thioredoxin + UDP => dUDP + H2O + Oxidized thioredoxin  (cytosol)
   Genes: HMPREF1066_RS08980 or HMPREF1066_RS08985

63. ribonucleoside-triphosphate reductase (ATP), EC 1.17.4.2
   ATP + Reduced thioredoxin => dATP + H2O + Oxidized thioredoxin  (cytosol)
   Genes: HMPREF1066_RS04110

64. ribonucleoside-triphosphate reductase (GTP), EC 1.17.4.2
   GTP + Reduced thioredoxin => dGTP + H2O + Oxidized thioredoxin  (cytosol)
   Genes: HMPREF1066_RS04110

65. Sulfate Adenylyltransferase, EC 2.7.7.4
   ATP + H+ + sulfate => 5-adenylyl sulfate(2-) + Diphosphate  (cytosol)
   Genes: 997878.3.1716_10.peg or 997878.3.1717_9.peg

66. Adenylyl-Sulfate Kinase, EC 2.7.1.25
   5-adenylyl sulfate(2-) + ATP => ADP + H+ + Phosphoadenosine phosphosulfate  (cytosol)
   Genes: 997878.3.1715.peg

67. Thymidine Kinase (ATP:Thymidine), EC 2.7.1.145, 2.7.1.21
   ATP + Thymidine => ADP + dTMP + H+  (cytosol)
   Genes: (WP_005784663.1 or HMPREF1066_RS17840) or WP_005786532.1

68. UMP Kinase, EC 2.7.4.14, 2.7.4.22, 2.7.4.4
   ATP + UMP <=> ADP + UDP  (cytosol)
   Genes: (WP_005785533.1 or HMPREF1066_RS15780) or (WP_005790592.1 or HMPREF1066_RS04035)

69. ITPcytidine 5-phosphotransferase, EC 2.7.4.14
   Cytidine + ITP(3-) => CMP + H+ + IDP(3-)  (cytosol)
   Genes: (WP_005790886.1 or HMPREF1066_RS03850 or HMPREF1066_RS03300 or WP_008769932.1) or HMPREF1066_RS19850

70. Nucleoside-Diphosphate Kinase (ATP:IDP), EC 2.7.4.6
   ATP + IDP(3-) <=> ADP + ITP(3-)  (cytosol)
   Genes: HMPREF1066_RS02615 or WP_008770040.1

Genes: WP_005786774.1, WP_005788679.1, HMPREF1066_RS12715, HMPREF1066_RS08440, 997878.3.1151_17.peg, WP_005785533.1, HMPREF1066_RS15780, WP_005785766.1, HMPREF1066_RS15275, HMPREF1066_RS01810, 997878.3.1715.peg, 997878.3.3359.peg, WP_005787839.1, HMPREF1066_RS10170, HMPREF1066_RS13265, WP_006255804.1, HMPREF1066_RS09410, HMPREF1066_RS18710, WP_005778881.1, WP_005789145.1, HMPREF1066_RS02170, WP_005791317.1, HMPREF1066_RS07100, HMPREF1066_RS19850, WP_005790886.1, HMPREF1066_RS03850, HMPREF1066_RS03300, WP_008769932.1, HMPREF1066_RS04035, WP_005790592.1, WP_005789917.1, HMPREF1066_RS17840, WP_005784663.1, WP_005786532.1, HMPREF1066_RS05545, HMPREF1066_RS15410, WP_005789915.1, 997878.3.3576_17.peg, 997878.3.4458_17.peg, WP_005785397.1, 997878.3.1001_19.peg, HMPREF1066_RS02615, WP_008770040.1, 997878.3.4064_16.peg, WP_005784454.1, HMPREF1066_RS18565, HMPREF1066_RS18570, HMPREF1066_RS17390, HMPREF1066_RS08980, HMPREF1066_RS08985, HMPREF1066_RS04110, 997878.3.1716_10.peg, 997878.3.1717_9.peg, 997878.3.3764_20.peg, HMPREF1066_RS08135

Subsystem: Nucleotide interconversion